Transport, extracellular in Enterobacter hormaechei YT3 (part 1 of 2)
Subsystem of AGORA 1.03 Enterobacter hormaechei YT3, a genome-scale metabolic model of Enterobacter hormaechei YT3. It holds 239 reactions and 247 genes.

reaction | equation | compartment | EC | gene rule | PMID
S-Propane-1,2-diol facilitated transport | (S)-propane-1,2-diol [extracellular space] ⇌ (S)-propane-1,2-diol [cytosol] | several | - | - | -
meso-2,6-Diaminoheptanedioate transport via proton symport, reversible | meso-2,6-Diaminoheptanedioate [extracellular space] + H+ [extracellular space] ⇌ meso-2,6-Diaminoheptanedioate [cytosol] + H+ [cytosol] | several | - | - | -
3-Hydroxyphenylacetate transport in via proton symport reversible | 3-Hydroxyphenylacetate [extracellular space] + H+ [extracellular space] ⇌ 3-Hydroxyphenylacetate [cytosol] + H+ [cytosol] | several | - | - | -
(3,4-dihydroxyphenyl)acetate transport in via proton symport reversible | (3,4-dihydroxyphenyl)acetate [extracellular space] + H+ [extracellular space] ⇌ (3,4-dihydroxyphenyl)acetate [cytosol] + H+ [cytosol] | several | - | - | -
L-Dopa transport in via proton symport | L-dopa [extracellular space] + H+ [extracellular space] → L-dopa [cytosol] + H+ [cytosol] | several | - | - | -
3-Methyl-2-oxopentanoate transport via proton symport reversible | 3-methyl-2-oxopentanoate [extracellular space] + H+ [extracellular space] ⇌ 3-methyl-2-oxopentanoate [cytosol] + H+ [cytosol] | several | - | - | -
4-aminobenzoic acid transport via proton symport | 4-Aminobenzoate [extracellular space] + H+ [extracellular space] → 4-Aminobenzoate [cytosol] + H+ [cytosol] | several | - | - | -
4-Hydroxybenzoate transport via proton symport | 4-hydroxybenzoate [extracellular space] + H+ [extracellular space] ⇌ 4-hydroxybenzoate [cytosol] + H+ [cytosol] | several | - | - | -
(4-hydroxyphenyl)acetaldehyde transport in via proton symport reversible | (4-hydroxyphenyl)acetaldehyde [extracellular space] + H+ [extracellular space] ⇌ (4-hydroxyphenyl)acetaldehyde [cytosol] + H+ [cytosol] | several | - | - | -
L-Dopa transport in via proton symport | 5-hydroxy-L-tryptophan [extracellular space] + H+ [extracellular space] → 5-hydroxy-L-tryptophan [cytosol] + H+ [cytosol] | several | - | - | -
Acetaldehyde Reversible Transport | acetaldehyde [extracellular space] ⇌ acetaldehyde [cytosol] | several | - | - | -
acgam[c] transport via proton symport | N-acetyl-D-glucosamine [extracellular space] + H+ [extracellular space] ⇌ N-acetyl-D-glucosamine [cytosol] + H+ [cytosol] | several | - | - | -
N-Acetyl-D-glucosamine transport via PEP:Pyr PTS | N-acetyl-D-glucosamine [extracellular space] + Phosphoenolpyruvate [cytosol] → N-acetyl-D-glucosamine 6-phosphate(2-) [cytosol] + pyruvate [cytosol] | several | - | unknown gene and (g.31510.CDS.563 or g.31510.CDS.1000) and g.31510.CDS.464 and g.31510.CDS.464 | -
R acetoin diffusion | (R)-Acetoin [extracellular space] ⇌ (R)-Acetoin [cytosol] | several | - | - | -
Acetate Reversible Transport via Proton Symport | acetate [extracellular space] + H+ [extracellular space] ⇌ acetate [cytosol] + H+ [cytosol] | several | - | - | -
Adenosine Transport Cnt3 | Adenosine [extracellular space] + H+ [extracellular space] ⇌ Adenosine [cytosol] + H+ [cytosol] | several | - | (g.31510.CDS.1625 or g.31510.CDS.2082) or (g.31510.CDS.3519 or g.31510.CDS.571) | -
Adenosylcobalamin transport via ABC system | Adenosylcobalamin [extracellular space] + ATP [cytosol] + H2O [cytosol] → Adenosylcobalamin [cytosol] + ADP [cytosol] + H+ [cytosol] + phosphate [cytosol] | several | - | g.31510.CDS.2000 and g.31510.CDS.654 and g.31510.CDS.2740 | -
2-oxoglutarate reversible transport via symport | 2-Oxoglutarate [extracellular space] + H+ [extracellular space] ⇌ 2-Oxoglutarate [cytosol] + H+ [cytosol] | several | - | g.31510.CDS.4130 | -
L-alanyl-L-aspartate transport via ABC system | L-alanyl-L-aspartate [extracellular space] + ATP [cytosol] + H2O [cytosol] → ADP [cytosol] + L-alanyl-L-aspartate [cytosol] + H+ [cytosol] + phosphate [cytosol] | several | - | (g.31510.CDS.2635 or g.31510.CDS.97) or (g.31510.CDS.2306 or g.31510.CDS.1265) or (g.31510.CDS.434 or g.31510.CDS.2020) or (g.31510.CDS.1938 or g.31510.CDS.550 or g.31510.CDS.1347 or g.31510.CDS.3316 or g.31510.CDS.2100 or g.31510.CDS.1182 or g.31510.CDS.2114) or (g.31510.CDS.2698 or g.31510.CDS.307 or g.31510.CDS.3496) | -
L-alanyl-L-glutamine transport via ABC system | L-alanyl-L-glutamine [extracellular space] + ATP [cytosol] + H2O [cytosol] → ADP [cytosol] + L-alanyl-L-glutamine [cytosol] + H+ [cytosol] + phosphate [cytosol] | several | - | (g.31510.CDS.97 or g.31510.CDS.2635) or (g.31510.CDS.1265 or g.31510.CDS.2306) or (g.31510.CDS.434 or g.31510.CDS.2020) or (g.31510.CDS.550 or g.31510.CDS.1938 or g.31510.CDS.2100 or g.31510.CDS.1182 or g.31510.CDS.1347 or g.31510.CDS.3316 or g.31510.CDS.2114) or (g.31510.CDS.2698 or g.31510.CDS.307 or g.31510.CDS.3496) | -
L-alanyl-L-glutamate transport via ABC system | L-alanyl-L-glutamate [extracellular space] + ATP [cytosol] + H2O [cytosol] → ADP [cytosol] + L-alanyl-L-glutamate [cytosol] + H+ [cytosol] + phosphate [cytosol] | several | - | (g.31510.CDS.97 or g.31510.CDS.2635) or (g.31510.CDS.2306 or g.31510.CDS.1265) or (g.31510.CDS.434 or g.31510.CDS.2020) or (g.31510.CDS.550 or g.31510.CDS.1938 or g.31510.CDS.2100 or g.31510.CDS.1182 or g.31510.CDS.1347 or g.31510.CDS.3316 or g.31510.CDS.2114) or (g.31510.CDS.3496 or g.31510.CDS.307 or g.31510.CDS.2698) | -
L-alanylglycine transport via ABC system | L-alanylglycine [extracellular space] + ATP [cytosol] + H2O [cytosol] → ADP [cytosol] + L-alanylglycine [cytosol] + H+ [cytosol] + phosphate [cytosol] | several | - | (g.31510.CDS.2635 or g.31510.CDS.97) or (g.31510.CDS.2306 or g.31510.CDS.1265) or (g.31510.CDS.434 or g.31510.CDS.2020) or (g.31510.CDS.2114 or g.31510.CDS.550 or g.31510.CDS.1938 or g.31510.CDS.1182 or g.31510.CDS.2100 or g.31510.CDS.3316 or g.31510.CDS.1347) or (g.31510.CDS.2698 or g.31510.CDS.307 or g.31510.CDS.3496) | -
L-alanyl-L-histidine transport via ABC system | L-alanyl-L-histidine [extracellular space] + ATP [cytosol] + H2O [cytosol] → ADP [cytosol] + L-alanyl-L-histidine [cytosol] + H+ [cytosol] + phosphate [cytosol] | several | - | (g.31510.CDS.2635 or g.31510.CDS.97) or (g.31510.CDS.1265 or g.31510.CDS.2306) or (g.31510.CDS.2020 or g.31510.CDS.434) or (g.31510.CDS.550 or g.31510.CDS.1938 or g.31510.CDS.1182 or g.31510.CDS.2100 or g.31510.CDS.3316 or g.31510.CDS.1347 or g.31510.CDS.2114) or (g.31510.CDS.2698 or g.31510.CDS.307 or g.31510.CDS.3496) | -
L-alanyl-L-leucine transport via ABC system | L-alanyl-L-leucine [extracellular space] + ATP [cytosol] + H2O [cytosol] → ADP [cytosol] + L-alanyl-L-leucine [cytosol] + H+ [cytosol] + phosphate [cytosol] | several | - | (g.31510.CDS.97 or g.31510.CDS.2635) or (g.31510.CDS.1265 or g.31510.CDS.2306) or (g.31510.CDS.434 or g.31510.CDS.2020) or (g.31510.CDS.2114 or g.31510.CDS.2100 or g.31510.CDS.1182 or g.31510.CDS.3316 or g.31510.CDS.1347 or g.31510.CDS.550 or g.31510.CDS.1938) or (g.31510.CDS.2698 or g.31510.CDS.307 or g.31510.CDS.3496) | -
L-alanyl-L-threonine transport via ABC system | L-alanyl-L-threonine [extracellular space] + ATP [cytosol] + H2O [cytosol] → ADP [cytosol] + L-alanyl-L-threonine [cytosol] + H+ [cytosol] + phosphate [cytosol] | several | - | (g.31510.CDS.2635 or g.31510.CDS.97) or (g.31510.CDS.2306 or g.31510.CDS.1265) or (g.31510.CDS.434 or g.31510.CDS.2020) or (g.31510.CDS.2114 or g.31510.CDS.1938 or g.31510.CDS.550 or g.31510.CDS.3316 or g.31510.CDS.1347 or g.31510.CDS.1182 or g.31510.CDS.2100) or (g.31510.CDS.3496 or g.31510.CDS.307 or g.31510.CDS.2698) | -
L-Alanine Reversible Transport via Proton Symport | L-alanine [extracellular space] + H+ [extracellular space] ⇌ L-alanine [cytosol] + H+ [cytosol] | several | - | g.31510.CDS.295 | -
Alanine-Sodium symporter | L-alanine [extracellular space] + Sodium [extracellular space] ⇌ L-alanine [cytosol] + Sodium [cytosol] | several | - | g.31510.CDS.2342 | -
Allatoin transport in via proton symport | Allantoin [extracellular space] + H+ [extracellular space] ⇌ Allantoin [cytosol] + H+ [cytosol] | several | - | g.31510.CDS.3152 | -
arbutin transport via PEP:Pyr PTS | Arbutin [extracellular space] + Phosphoenolpyruvate [cytosol] → Arbutin 6-phosphate [cytosol] + pyruvate [cytosol] | several | - | unknown gene and (g.31510.CDS.1000 or g.31510.CDS.563) and unknown genes | -
L-arabinose transport via ABC system | L-arabinose [extracellular space] + ATP [cytosol] + H2O [cytosol] → ADP [cytosol] + L-arabinose [cytosol] + H+ [cytosol] + phosphate [cytosol] | several | 3.6.3.17 | g.31510.CDS.2507 or g.31510.CDS.1559 or g.31510.CDS.1106 or g.31510.CDS.1298 | -
L-arabinose transport via proton symport | L-arabinose [extracellular space] + H+ [extracellular space] ⇌ L-arabinose [cytosol] + H+ [cytosol] | several | - | g.31510.CDS.3041 or g.31510.CDS.3276 | -
L-arginine transport via ABC system | L-argininium(1+) [extracellular space] + ATP [cytosol] + H2O [cytosol] → ADP [cytosol] + L-argininium(1+) [cytosol] + H+ [cytosol] + phosphate [cytosol] | several | 3.6.3.21 | g.31510.CDS.3269 or g.31510.CDS.3427 or g.31510.CDS.3224 or g.31510.CDS.3648 | -
Y+Lat2 Utilized Transport | L-argininium(1+) [extracellular space] + Ornithine [cytosol] ⇌ L-argininium(1+) [cytosol] + Ornithine [extracellular space] | several | - | g.31510.CDS.436 or g.31510.CDS.2003 | -
ornithine transport via ABC system | ATP [cytosol] + H2O [cytosol] + Ornithine [extracellular space] → ADP [cytosol] + H+ [cytosol] + Ornithine [cytosol] + phosphate [cytosol] | several | 3.6.3.21 | g.31510.CDS.2531 or g.31510.CDS.1686 | -
putrescine/ornithine antiporter | Ornithine [cytosol] + Putrescine [extracellular space] ⇌ Ornithine [extracellular space] + Putrescine [cytosol] | several | - | g.31510.CDS.4169 | -
L arginine transport in via proton symport | L-argininium(1+) [extracellular space] + H+ [extracellular space] → L-argininium(1+) [cytosol] + H+ [cytosol] | several | - | - | -
L-asparagine reversible transport via proton symport | L-asparagine [extracellular space] + H+ [extracellular space] ⇌ L-asparagine [cytosol] + H+ [cytosol] | several | - | - | -
arsenite transport via diffusion | arsenite [extracellular space] ⇌ arsenite [cytosol] | several | - | g.31510.CDS.3081 | -
Arsenate transport via permease | arsenate [extracellular space] ⇌ arsenate [cytosol] | several | - | g.31510.CDS.3081 | -
L-aspartate transport via ABC system | L-aspartate(1-) [extracellular space] + ATP [cytosol] + H2O [cytosol] → ADP [cytosol] + L-aspartate(1-) [cytosol] + H+ [cytosol] + phosphate [cytosol] | several | 3.6.3.21 | g.31510.CDS.558 and g.31510.CDS.588 and g.31510.CDS.141 and (g.31510.CDS.1995 or g.31510.CDS.62) | -
L-aspartate transport in via proton symport | L-aspartate(1-) [extracellular space] + H+ [extracellular space] → L-aspartate(1-) [cytosol] + H+ [cytosol] | several | - | - | -
L-asparate transport via proton symport (3 H) | L-aspartate(1-) [extracellular space] + 3 H+ [extracellular space] → L-aspartate(1-) [cytosol] + 3 H+ [cytosol] | several | - | unknown gene and g.31510.CDS.185 | -
R R butanediol transport inout via diffusion reversible | R R 2 3 Butanediol [cytosol] ⇌ R R 2 3 Butanediol [extracellular space] | several | - | - | -
butanesulfonate transport via ABC system | ATP [cytosol] + butanesulfonate [extracellular space] + H2O [cytosol] → ADP [cytosol] + butanesulfonate [cytosol] + H+ [cytosol] + phosphate [cytosol] | several | - | g.31510.CDS.3840 and g.31510.CDS.3289 and g.31510.CDS.3154 | -
Calcium transport via proton antiport, irreversible | calcium(2+) [extracellular space] + H+ [cytosol] → calcium(2+) [cytosol] + H+ [extracellular space] | several | - | g.31510.CDS.1973 | -
Cob(1)alamin transport via ABC system | ATP [cytosol] + Cob(I)alamin [extracellular space] + H2O [cytosol] → ADP [cytosol] + Cob(I)alamin [cytosol] + H+ [cytosol] + phosphate [cytosol] | several | 3.6.3.33 | g.31510.CDS.2000 and g.31510.CDS.2740 and g.31510.CDS.654 and g.31510.CDS.3304 | -
Cob(II)alamin transport via ABC system | ATP [cytosol] + Cob(II)alamin [extracellular space] + H2O [cytosol] → ADP [cytosol] + Cob(II)alamin [cytosol] + H+ [cytosol] + phosphate [cytosol] | several | - | g.31510.CDS.654 and g.31510.CDS.2740 and g.31510.CDS.2000 | -
cadmium transport out via ABC system | ATP [cytosol] + Cadmium [cytosol] + H2O [cytosol] → ADP [cytosol] + Cadmium [extracellular space] + H+ [cytosol] + phosphate [cytosol] | several | 3.6.3.3, 3.6.3.46 | g.31510.CDS.64 or g.31510.CDS.3572 | -
cellobiose transport via PEPPyr PTS | cellobiose [extracellular space] + Phosphoenolpyruvate [cytosol] → 6-Phospho-beta-D-glucosyl-(1,4)-D-glucose [cytosol] + pyruvate [cytosol] | several | - | ((g.31510.CDS.1507 or g.31510.CDS.1144 or g.31510.CDS.3288 or g.31510.CDS.106 or g.31510.CDS.3498 or g.31510.CDS.791) and g.31510.CDS.1230) or (g.31510.CDS.1535 or g.31510.CDS.1541) | -
L-cysteinylglycine transport via ABC system | ATP [cytosol] + L-cysteinylglycine [extracellular space] + H2O [cytosol] → ADP [cytosol] + L-cysteinylglycine [cytosol] + H+ [cytosol] + phosphate [cytosol] | several | - | (g.31510.CDS.2635 or g.31510.CDS.97) or (g.31510.CDS.2306 or g.31510.CDS.1265) or (g.31510.CDS.434 or g.31510.CDS.2020) or (g.31510.CDS.550 or g.31510.CDS.1938 or g.31510.CDS.2100 or g.31510.CDS.1182 or g.31510.CDS.1347 or g.31510.CDS.3316 or g.31510.CDS.2114) or (g.31510.CDS.3496 or g.31510.CDS.307 or g.31510.CDS.2698) | -
choline transport via proton symport, reversible | Choline [extracellular space] + H+ [extracellular space] ⇌ Choline [cytosol] + H+ [cytosol] | several | - | g.31510.CDS.242 | -
CO2 Transporter via Diffusion | CO2 [extracellular space] ⇌ CO2 [cytosol] | several | - | unknown gene | -
cobalt transport in/out via permease (no H+) | Co2+ [cytosol] ⇌ Co2+ [extracellular space] | several | - | g.31510.CDS.1463 | -
cytosine transport inout via proton symporter | cytosine [extracellular space] + H+ [extracellular space] ⇌ cytosine [cytosol] + H+ [cytosol] | several | - | g.31510.CDS.3152 | -
L-cysteine reversible transport via proton symport | L-cysteine [extracellular space] + H+ [extracellular space] ⇌ L-cysteine [cytosol] + H+ [cytosol] | several | - | - | -
Cytidine Transport in via Proton Symport, Reversible | Cytidine [extracellular space] + H+ [extracellular space] ⇌ Cytidine [cytosol] + H+ [cytosol] | several | - | (g.31510.CDS.1625 or g.31510.CDS.2082) or (g.31510.CDS.3519 or g.31510.CDS.571) | -
diacetyl transport out via proton antiport | Diacetyl [cytosol] + H+ [extracellular space] → Diacetyl [extracellular space] + H+ [cytosol] | several | - | - | -
deoxyadenosine transport in via proton symport reversible | 2-deoxyadenosine [extracellular space] + H+ [extracellular space] ⇌ 2-deoxyadenosine [cytosol] + H+ [cytosol] | several | - | (g.31510.CDS.571 or g.31510.CDS.3519) and (g.31510.CDS.2082 or g.31510.CDS.1625) | -
D-Alanine Transport via Proton Symport | D-alanine [extracellular space] + H+ [extracellular space] ⇌ D-alanine [cytosol] + H+ [cytosol] | several | - | g.31510.CDS.572 or (g.31510.CDS.572 and unknown gene) | -
deoxycytidine transport in via proton symport reversible | Deoxycytidine [extracellular space] + H+ [extracellular space] ⇌ Deoxycytidine [cytosol] + H+ [cytosol] | several | - | (g.31510.CDS.1625 or g.31510.CDS.2082) or (g.31510.CDS.571 or g.31510.CDS.3519) | -
2-dehydro-3-deoxy-D-gluconate transport via proton symport, reversible | 2-Dehydro-3-deoxy-D-gluconate [extracellular space] + H+ [extracellular space] ⇌ 2-Dehydro-3-deoxy-D-gluconate [cytosol] + H+ [cytosol] | several | - | g.31510.CDS.432 | -
deoxyguanosine transport in via proton symport | Deoxyguanosine [extracellular space] + H+ [extracellular space] → Deoxyguanosine [cytosol] + H+ [cytosol] | several | - | (g.31510.CDS.2082 or g.31510.CDS.1625) or (g.31510.CDS.3519 or g.31510.CDS.571) | -
deoxyinosine transport in via proton symport | Deoxyinosine [extracellular space] + H+ [extracellular space] → Deoxyinosine [cytosol] + H+ [cytosol] | several | - | (g.31510.CDS.1625 or g.31510.CDS.2082) or (g.31510.CDS.3519 or g.31510.CDS.571) | -
Dopamine transport out via proton symport | dopaminium(1+) [cytosol] + H+ [cytosol] → dopaminium(1+) [extracellular space] + H+ [extracellular space] | several | - | - | -
Deoxyribose transport via ABC system | ATP [cytosol] + 2-deoxy-D-ribose [extracellular space] + H2O [cytosol] → ADP [cytosol] + 2-deoxy-D-ribose [cytosol] + H+ [cytosol] + phosphate [cytosol] | several | - | (g.31510.CDS.1879 or g.31510.CDS.103 or g.31510.CDS.500 or g.31510.CDS.375) and g.31510.CDS.1680 and (g.31510.CDS.299 or g.31510.CDS.1420 or g.31510.CDS.74 or g.31510.CDS.3522) and g.31510.CDS.1645 | -
d_Serine transport via proton symport | H+ [extracellular space] + D-serine [extracellular space] ⇌ H+ [cytosol] + D-serine [cytosol] | several | - | g.31510.CDS.572 | -
deoxyuridine transport in via proton symport | Deoxyuridine [extracellular space] + H+ [extracellular space] → Deoxyuridine [cytosol] + H+ [cytosol] | several | - | (g.31510.CDS.2082 or g.31510.CDS.1625) or (g.31510.CDS.571 or g.31510.CDS.3519) | -
D-Lactate Transport via Proton Symport | H+ [extracellular space] + (R)-lactate [extracellular space] ⇌ H+ [cytosol] + (R)-lactate [cytosol] | several | - | - | -
Na+ lactate / malate H+ antiporter | H+ [cytosol] + (R)-lactate [extracellular space] + (S)-malate(2-) [cytosol] + Sodium [extracellular space] ⇌ H+ [extracellular space] + (R)-lactate [cytosol] + (S)-malate(2-) [extracellular space] + Sodium [cytosol] | several | - | g.31510.CDS.2953 | -
malate-H+/na1[c]-lactate antiporter | 2 H+ [extracellular space] + (S)-lactate [cytosol] + (S)-malate(2-) [extracellular space] + Sodium [cytosol] ⇌ 2 H+ [cytosol] + (S)-lactate [extracellular space] + (S)-malate(2-) [cytosol] + Sodium [extracellular space] | several | - | g.31510.CDS.2953 | -
L-lactate reversible transport via proton symport irreversible | H+ [extracellular space] + (S)-lactate [extracellular space] → H+ [cytosol] + (S)-lactate [cytosol] | several | - | - | -
na1[c]/malate symporter | (S)-malate(2-) [extracellular space] + Sodium [extracellular space] ⇌ (S)-malate(2-) [cytosol] + Sodium [cytosol] | several | - | g.31510.CDS.2953 | -
L malate transport in via proton symport | H+ [extracellular space] + (S)-malate(2-) [extracellular space] → H+ [cytosol] + (S)-malate(2-) [cytosol] | several | - | - | -
ethanesulfonate transport via ABC system | ATP [cytosol] + ethanesulfonate [extracellular space] + H2O [cytosol] → ADP [cytosol] + ethanesulfonate [cytosol] + H+ [cytosol] + phosphate [cytosol] | several | - | g.31510.CDS.3289 and g.31510.CDS.3154 and g.31510.CDS.3840 | -
Ethanol Reversible Transport | ethanol [extracellular space] ⇌ ethanol [cytosol] | several | - | - | -
Fucose 1-phosphate transport via phosphate antiport | L-Fucose 1-phosphate [extracellular space] + 2 phosphate [cytosol] ⇌ L-Fucose 1-phosphate [cytosol] + 2 phosphate [extracellular space] | several | - | g.31510.CDS.1378 | -
iron (II) transport via ABC system | ATP [cytosol] + Fe2+ [extracellular space] + H2O [cytosol] → ADP [cytosol] + Fe2+ [cytosol] + H+ [cytosol] + phosphate [cytosol] | several | - | g.31510.CDS.3245 | -
Fe2 NAD oxidoreductase | 2 Fe2+ + H+ + NAD+ ⇌ 2 Fe3+ + NADH | cytosol | - | g.31510.CDS.3591 | -
iron (III) transport via ABC system | ATP [cytosol] + Fe3+ [extracellular space] + H2O [cytosol] → ADP [cytosol] + Fe3+ [cytosol] + H+ [cytosol] + phosphate [cytosol] | several | 3.6.3.30 | unknown gene | -
iron III transport | Fe3+ [extracellular space] → Fe3+ [cytosol] | several | - | g.31510.CDS.2370 and g.31510.CDS.1918 | -
Ferrichrome transport via ABC module | ATP [cytosol] + Ferrichrome [extracellular space] + H2O [cytosol] → ADP [cytosol] + Ferrichrome [cytosol] + H+ [cytosol] + phosphate [cytosol] | several | - | g.31510.CDS.338 and g.31510.CDS.761 and unknown gene and g.31510.CDS.19 | -
Folate transport via proton simport | Folate [extracellular space] + H+ [extracellular space] ⇌ Folate [cytosol] + H+ [cytosol] | several | - | unknown gene | -
formate transport in via proton symport | Formate [extracellular space] + H+ [extracellular space] ⇌ Formate [cytosol] + H+ [cytosol] | several | - | - | -
D-fructose transport via PEP:Pyr PTS | D-Fructose [extracellular space] + Phosphoenolpyruvate [cytosol] → D-Fructose 1-phosphate [cytosol] + pyruvate [cytosol] | several | - | g.31510.CDS.1447 and g.31510.CDS.1058 and (g.31510.CDS.1000 or g.31510.CDS.563) and unknown gene and g.31510.CDS.1058 | -
fumarate reversible transport via symport | Fumarate [extracellular space] + H+ [extracellular space] ⇌ Fumarate [cytosol] + H+ [cytosol] | several | - | g.31510.CDS.3581 or g.31510.CDS.469 | -
Glucose-6-phosphate transport via phosphate antiport | D-Glucose 6-phosphate [extracellular space] + 2 phosphate [cytosol] ⇌ D-Glucose 6-phosphate [cytosol] + 2 phosphate [extracellular space] | several | - | g.31510.CDS.1378 | -
galactarate transport in via proton symport | D-Galactarate [extracellular space] + H+ [extracellular space] ⇌ D-Galactarate [cytosol] + H+ [cytosol] | several | - | g.31510.CDS.4081 | -
D-galactonate transport via proton symport, reversible | D-Galactonate [extracellular space] + H+ [extracellular space] ⇌ D-Galactonate [cytosol] + H+ [cytosol] | several | - | g.31510.CDS.3694 or g.31510.CDS.1634 | -
Galactitol transport via PEP:Pyr PTS | galactitol [extracellular space] + Phosphoenolpyruvate [cytosol] → Galactitol 1-phosphate [cytosol] + pyruvate [cytosol] | several | - | unknown genes and (g.31510.CDS.563 or g.31510.CDS.1000) and unknown gene | -
galacturonate transport in via proton symport | D-Galacturonate [cytosol] + H+ [cytosol] ⇌ D-Galacturonate [extracellular space] + H+ [extracellular space] | several | - | g.31510.CDS.4095 or g.31510.CDS.3878 | -
D-galactose transport via ABC system | ATP [cytosol] + D-Galactose [extracellular space] + H2O [cytosol] → ADP [cytosol] + D-Galactose [cytosol] + H+ [cytosol] + phosphate [cytosol] | several | 3.6.3.17 | g.31510.CDS.906 and g.31510.CDS.1031 and g.31510.CDS.1785 | -
D-Galactose Transport via Proton Symport | D-Galactose [extracellular space] + 2 H+ [extracellular space] ⇌ D-Galactose [cytosol] + 2 H+ [cytosol] | several | - | g.31510.CDS.3276 or g.31510.CDS.3041 | -
D-glucosamine transport via PEP:Pyr PTS | D-Glucosamine [extracellular space] + Phosphoenolpyruvate [cytosol] → D-Glucosamine 6-phosphate [cytosol] + pyruvate [cytosol] | several | - | (g.31510.CDS.563 or g.31510.CDS.1000) and unknown gene | -
glucosamine transport (proton symport) | D-Glucosamine [extracellular space] + H+ [extracellular space] ⇌ D-Glucosamine [cytosol] + H+ [cytosol] | several | - | - | -
Glycoaldehydye reversible transport | glycolaldehyde [extracellular space] ⇌ glycolaldehyde [cytosol] | several | - | - | -
D-gluconate transport via proton symport, reversible | D-gluconate [extracellular space] + H+ [extracellular space] ⇌ D-gluconate [cytosol] + H+ [cytosol] | several | - | g.31510.CDS.3552 | -
glucarate transport in via proton symport | D-glucarate(2-) [extracellular space] + H+ [extracellular space] ⇌ D-glucarate(2-) [cytosol] + H+ [cytosol] | several | - | g.31510.CDS.4081 | -
glucuronate transport in via proton symport | D-glucuronate [extracellular space] + H+ [extracellular space] ⇌ D-glucuronate [cytosol] + H+ [cytosol] | several | - | g.31510.CDS.4095 or g.31510.CDS.3878 | -
D-glucose transport via ABC system | ATP [cytosol] + D-glucose [extracellular space] + H2O [cytosol] → ADP [cytosol] + D-glucose [cytosol] + H+ [cytosol] + phosphate [cytosol] | several | 3.6.3.17 | g.31510.CDS.2507 | -
D-glucose transport via PEP:Pyr PTS | D-glucose [extracellular space] + Phosphoenolpyruvate [cytosol] → D-Glucose 6-phosphate [cytosol] + pyruvate [cytosol] | several | - | ((g.31510.CDS.2184 or g.31510.CDS.584) and (g.31510.CDS.584 or g.31510.CDS.1088) and (g.31510.CDS.2184 or g.31510.CDS.584)) or ((g.31510.CDS.584 or g.31510.CDS.2184) and (g.31510.CDS.1088 or g.31510.CDS.584) and unknown gene and (g.31510.CDS.1000 or g.31510.CDS.563) and (g.31510.CDS.584 or g.31510.CDS.2184)) or ((g.31510.CDS.3887 or g.31510.CDS.2473 or g.31510.CDS.4107 or g.31510.CDS.1017) and (g.31510.CDS.2473 or g.31510.CDS.4107 or g.31510.CDS.1017 or g.31510.CDS.3887)) | -
L-glutamine transport via ABC system | ATP [cytosol] + L-glutamine [extracellular space] + H2O [cytosol] → ADP [cytosol] + L-glutamine [cytosol] + H+ [cytosol] + phosphate [cytosol] | several | 3.6.3.21 | g.31510.CDS.3707 and unknown genes | -
L-glutamine reversible transport via proton symport | L-glutamine [extracellular space] + H+ [extracellular space] ⇌ L-glutamine [cytosol] + H+ [cytosol] | several | - | - | -
L-glutamate transport via ABC system | ATP [cytosol] + L-glutamate(1-) [extracellular space] + H2O [cytosol] → ADP [cytosol] + L-glutamate(1-) [cytosol] + H+ [cytosol] + phosphate [cytosol] | several | 3.6.3.21 | (g.31510.CDS.62 or g.31510.CDS.1995) and g.31510.CDS.558 and g.31510.CDS.588 and g.31510.CDS.141 | -
L-glutamate transport via proton symport, reversible | L-glutamate(1-) [extracellular space] + H+ [extracellular space] ⇌ L-glutamate(1-) [cytosol] + H+ [cytosol] | several | - | g.31510.CDS.900 | -
Glycyl-L-asparagine transport via ABC system | ATP [cytosol] + Glycyl-L-asparagine [extracellular space] + H2O [cytosol] → ADP [cytosol] + Glycyl-L-asparagine [cytosol] + H+ [cytosol] + phosphate [cytosol] | several | - | (g.31510.CDS.97 or g.31510.CDS.2635) or (g.31510.CDS.2306 or g.31510.CDS.1265) or (g.31510.CDS.2020 or g.31510.CDS.434) or (g.31510.CDS.2114 or g.31510.CDS.2100 or g.31510.CDS.1182 or g.31510.CDS.3316 or g.31510.CDS.1347 or g.31510.CDS.550 or g.31510.CDS.1938) or (g.31510.CDS.3496 or g.31510.CDS.307 or g.31510.CDS.2698) | -
Glycyl-L-aspartate transport via ABC system | ATP [cytosol] + Glycyl-L-aspartate [extracellular space] + H2O [cytosol] → ADP [cytosol] + Glycyl-L-aspartate [cytosol] + H+ [cytosol] + phosphate [cytosol] | several | - | (g.31510.CDS.97 or g.31510.CDS.2635) or (g.31510.CDS.1265 or g.31510.CDS.2306) or (g.31510.CDS.2020 or g.31510.CDS.434) or (g.31510.CDS.550 or g.31510.CDS.1938 or g.31510.CDS.1182 or g.31510.CDS.2100 or g.31510.CDS.1347 or g.31510.CDS.3316 or g.31510.CDS.2114) or (g.31510.CDS.2698 or g.31510.CDS.307 or g.31510.CDS.3496) | -
Glycine betaine transport via ABC system | ATP [cytosol] + glycine betaine [extracellular space] + H2O [cytosol] → ADP [cytosol] + glycine betaine [cytosol] + H+ [cytosol] + phosphate [cytosol] | several | - | (g.31510.CDS.2091 or g.31510.CDS.4345) or g.31510.CDS.3958 | -
sn-Glycerol 3-phosphate transport via ABC system | ATP [cytosol] + Glycerol 3-phosphate [extracellular space] + H2O [cytosol] → ADP [cytosol] + Glycerol 3-phosphate [cytosol] + H+ [cytosol] + phosphate [cytosol] | several | 3.6.3.20 | g.31510.CDS.3162 or g.31510.CDS.3295 or g.31510.CDS.2978 or g.31510.CDS.3002 | -
glycerol-3-phosphate transport in via proton symport | Glycerol 3-phosphate [extracellular space] + H+ [extracellular space] ⇌ Glycerol 3-phosphate [cytosol] + H+ [cytosol] | several | - | g.31510.CDS.1846 | -
Gly-Cys ABC transporter | ATP [cytosol] + Gly-Cys [extracellular space] + H2O [cytosol] → ADP [cytosol] + Gly-Cys [cytosol] + H+ [cytosol] + phosphate [cytosol] | several | - | (g.31510.CDS.97 or g.31510.CDS.2635) or (g.31510.CDS.2306 or g.31510.CDS.1265) or (g.31510.CDS.434 or g.31510.CDS.2020) or (g.31510.CDS.2114 or g.31510.CDS.1182 or g.31510.CDS.2100 or g.31510.CDS.3316 or g.31510.CDS.1347 or g.31510.CDS.550 or g.31510.CDS.1938) or (g.31510.CDS.2698 or g.31510.CDS.307 or g.31510.CDS.3496) | -
Glycerol Transport via Channel | Glycerol [cytosol] ⇌ Glycerol [extracellular space] | several | - | g.31510.CDS.3751 | -
Glycyl-L-glutamine transport via ABC system | ATP [cytosol] + Glycyl-L-glutamine [extracellular space] + H2O [cytosol] → ADP [cytosol] + Glycyl-L-glutamine [cytosol] + H+ [cytosol] + phosphate [cytosol] | several | - | (g.31510.CDS.2635 or g.31510.CDS.97) or (g.31510.CDS.1265 or g.31510.CDS.2306) or (g.31510.CDS.434 or g.31510.CDS.2020) or (g.31510.CDS.2100 or g.31510.CDS.1182 or g.31510.CDS.1347 or g.31510.CDS.3316 or g.31510.CDS.550 or g.31510.CDS.1938 or g.31510.CDS.2114) or (g.31510.CDS.2698 or g.31510.CDS.307 or g.31510.CDS.3496) | -
Glycyl-L-glutamate transport via ABC system | ATP [cytosol] + Glycyl-L-glutamate [extracellular space] + H2O [cytosol] → ADP [cytosol] + Glycyl-L-glutamate [cytosol] + H+ [cytosol] + phosphate [cytosol] | several | - | (g.31510.CDS.2635 or g.31510.CDS.97) or (g.31510.CDS.1265 or g.31510.CDS.2306) or (g.31510.CDS.2020 or g.31510.CDS.434) or (g.31510.CDS.1938 or g.31510.CDS.550 or g.31510.CDS.3316 or g.31510.CDS.1347 or g.31510.CDS.1182 or g.31510.CDS.2100 or g.31510.CDS.2114) or (g.31510.CDS.3496 or g.31510.CDS.307 or g.31510.CDS.2698) | -
Transport of Glycylleucine by the Apical Pept1 Amino Acid Transporters | Glycylleucine [extracellular space] + H+ [extracellular space] → Glycylleucine [cytosol] + H+ [cytosol] | several | - | (g.31510.CDS.2635 or g.31510.CDS.97) or (g.31510.CDS.1265 or g.31510.CDS.2306) or (g.31510.CDS.2020 or g.31510.CDS.434) or (g.31510.CDS.2114 or g.31510.CDS.1347 or g.31510.CDS.3316 or g.31510.CDS.2100 or g.31510.CDS.1182 or g.31510.CDS.1938 or g.31510.CDS.550) or (g.31510.CDS.3496 or g.31510.CDS.307 or g.31510.CDS.2698) | -
Glycyl-L-methionine transport via ABC system | ATP [cytosol] + Glycyl-L-methionine [extracellular space] + H2O [cytosol] → ADP [cytosol] + Glycyl-L-methionine [cytosol] + H+ [cytosol] + phosphate [cytosol] | several | - | (g.31510.CDS.97 or g.31510.CDS.2635) or (g.31510.CDS.2306 or g.31510.CDS.1265) or (g.31510.CDS.2020 or g.31510.CDS.434) or (g.31510.CDS.2114 or g.31510.CDS.1182 or g.31510.CDS.2100 or g.31510.CDS.3316 or g.31510.CDS.1347 or g.31510.CDS.550 or g.31510.CDS.1938) or (g.31510.CDS.307 or g.31510.CDS.2698 or g.31510.CDS.3496) | -